eciML1515-isozyme (HanhanXioyoge/ECOMAP): Tyrosine, Tryptophan, and Phenylalanine Metabolism
Organism: Escherichia coli str. K-12 substr. MG1655
20 reactions and 15 genes.
The model file names no subsystems; reactions are grouped by the subsystem or pathway that their identifiers have in BiGG, VMH, KEGG or MetaCyc, so a group may be only a fragment of its pathway.

reaction | equation | compartment | EC | gene rule | PMID
DHQS: 3-dehydroquinate synthase | 2-Dehydro-3-deoxy-D-arabino-heptonate 7-phosphate + 0.675017 prot_pool → 3-Dehydroquinate + Phosphate | cytosol | 4.2.3.4 | aroB [b3389] | -
DHQTi: 3-dehydroquinate dehydratase, irreversible | 3-Dehydroquinate + 0.258372 prot_pool → 3-Dehydroshikimate + H2O | cytosol | 4.2.1.10 | aroD [b1693] | -
PPND: Prephenate dehydrogenase | NAD+ + Prephenate + 0.432541 prot_pool → 3-(4-Hydroxyphenyl)pyruvate + CO2 + NADH | cytosol | 1.3.1.12 | tyrA [b2600] | -
PPNDH: Prephenate dehydratase | H+ + Prephenate + 0.00619838 prot_pool → CO2 + H2O + Phenylpyruvate | cytosol | 4.2.1.91, 4.2.1.51 | pheA [b2599] | -
QUINDH: Quinate dehydrogenase | NAD+ + Quinate + 36.1435 prot_pool → 3-Dehydroquinate + 2 H+ + NADH | cytosol | 1.1.1.24, 1.1.1.282 | ydiB [b1692] | -
QUINDHyi: Quinate dehydrogenase (NADP) | NADP+ + Quinate + 36.1435 prot_pool → 3-Dehydroquinate + 2 H+ + NADPH | cytosol | - | ydiB [b1692] | -
TYRPpp: Phospho-L-tyrosine phosphatase (periplasmic) | H2O [periplasm] + Phosphotyrosine [periplasm] + 0.116204 prot_pool [cytosol] → Phosphate [periplasm] + L-Tyrosine [periplasm] | several | - | aphA [b4055] | -
ACANTHAT: Acetyl-CoA:anthranilate acetyltransferase | Acetyl-CoA + Anthranilate + 0.464522 prot_pool → N-Acetylanthranilate + CoA | cytosol | - | nhoA [b1463] | -
ANPRT: Anthranilate phosphoribosyltransferase | Anthranilate + 5-Phospho-alpha-D-ribose 1-diphosphate + 3.59028 prot_pool → Diphosphate + N-(5-Phospho-D-ribosyl)anthranilate | cytosol | 2.4.2.18 | trpD [b1263] | -
PRAIi: Phosphoribosylanthranilate isomerase (irreversible) | N-(5-Phospho-D-ribosyl)anthranilate + 0.34852 prot_pool → 1-(2-Carboxyphenylamino)-1-deoxy-D-ribulose 5-phosphate | cytosol | 5.3.1.24 | trpC [b1262] | -
IGPS: Indole-3-glycerol-phosphate synthase | 1-(2-Carboxyphenylamino)-1-deoxy-D-ribulose 5-phosphate + H+ + 2.62325 prot_pool → C'-(3-Indolyl)-glycerol 3-phosphate + CO2 + H2O | cytosol | 4.1.1.48 | trpC [b1262] | -
TRPS1: Tryptophan synthase (indoleglycerol phosphate) | C'-(3-Indolyl)-glycerol 3-phosphate + L-Serine + 0.826327 prot_pool → Glyceraldehyde 3-phosphate + H2O + L-Tryptophan | cytosol | 4.2.1.20 | trpA [b1260] and trpB [b1261] | -
TRPAS2: Tryptophanase (L-tryptophan) | H2O + L-Tryptophan + 0.333163 prot_pool → Indole + Ammonium + Pyruvate | cytosol | 4.1.99.1 | tnaA [b3708] | -
TRPAS2_REV: Tryptophanase (L-tryptophan) (reversible) | Indole + Ammonium + Pyruvate + 0.333163 prot_pool → H2O + L-Tryptophan | cytosol | 4.1.99.1 | tnaA [b3708] | -
TRPS2: Tryptophan synthase (indole) | Indole + L-Serine + 248.983 prot_pool → H2O + L-Tryptophan | cytosol | 4.2.1.122, 4.2.1.20 | trpA [b1260] and trpB [b1261] | -
TRPS3: Tryptophan synthase (indoleglycerol phosphate) | C'-(3-Indolyl)-glycerol 3-phosphate + 0.0540826 prot_pool → Glyceraldehyde 3-phosphate + Indole | cytosol | 4.1.2.8, 4.2.1.20 | trpA [b1260] and trpB [b1261] | -
ANS: Anthranilate synthase | Chorismate + L-Glutamine + 0.165889 prot_pool → Anthranilate + L-Glutamate + H+ + Pyruvate | cytosol | 4.1.3.27 | trpD [b1263] and trpE [b1264] | -
CHORS: Chorismate synthase | 5-O-(1-Carboxyvinyl)-3-phosphoshikimate + 0.231964 prot_pool → Chorismate + Phosphate | cytosol | 4.2.3.5 | aroC [b2329] | -
PSCVT: 3-phosphoshikimate 1-carboxyvinyltransferase | Phosphoenolpyruvate + Shikimate 5-phosphate + 0.128044 prot_pool → 5-O-(1-Carboxyvinyl)-3-phosphoshikimate + Phosphate | cytosol | 2.5.1.19 | aroA [b0908] | -
PSCVT_REV: 3-phosphoshikimate 1-carboxyvinyltransferase (reversible) | 5-O-(1-Carboxyvinyl)-3-phosphoshikimate + Phosphate + 0.128044 prot_pool → Phosphoenolpyruvate + Shikimate 5-phosphate | cytosol | 2.5.1.19 | aroA [b0908] | -